Path2Models BMID000000141015: Glycerophospholipid metabolism
Organism: Shewanella sp. (strain MR-4)
25 reactions and 31 genes.
The model assigns no subsystems; reactions are grouped by the KEGG pathway of their KEGG reaction, so a group may be only a fragment of its pathway. Arrows are two-way because the pipeline did not curate directions.

1. CDP-diacylglycerol:L-serine 3-phosphatidyltransferase (MNXR58187_i), EC 2.7.8.8
   H(+) + CMP + 3-sn-phosphatidyl-L-serine <=> a CDP-diacylglycerol + L-serine  (intracellular)
   Genes: Shewmr4_1935 or Shewmr4_2989 or MetaCyc_GI2N_2021_MONOMER or MetaCyc_GI2N_3110_MONOMER

2. CTP:phosphatidate cytidyltransferase (MNXR5890_i), EC 2.7.7.41
   H(+) + diphosphate(3-) + a CDP-diacylglycerol <=> H(+) + a 1,2-diacylglycerol-3-phosphate + CTP(3-)  (intracellular)
   Genes: Shewmr4_2636 or MetaCyc_GI2N_2751_MONOMER

3. acyl-CoA:1-acyl-sn-glycerol-3-phosphate 2-O-acyltransferase (MNXR7806_i), EC 2.3.1.51
   a 1,2-diacylglycerol-3-phosphate + CoA <=> 1-acyl-sn-glycerol 3-phosphate + acyl-CoA  (intracellular)
   Genes: Shewmr4_0569 or MetaCyc_GI2N_592_MONOMER

4. acyl-CoA:sn-glycerol-3-phosphate 1-O-acyltransferase (MNXR6027_i), EC 2.3.1.15
   CoA + 1-acyl-sn-glycerol 3-phosphate <=> acyl-CoA + sn-glycerol 3-phosphate(2-)  (intracellular)
   Genes: Shewmr4_2399 or Shewmr4_2903 or Shewmr4_3788 or MetaCyc_GI2N_2510_MONOMER or MetaCyc_GI2N_3926_MONOMER

5. sn-Glycero-3-phosphoethanolamine glycerophosphohydrolase (MNXR2803_i), EC 3.1.4.2, 3.1.4.46
   H2O + sn-glycero-3-phosphoethanolamine zwitterion <=> H(+) + ethanolamine + sn-glycerol 3-phosphate(2-)  (intracellular)
   Genes: Shewmr4_0586 or Shewmr4_3310

6. L-1-phosphatidylethanolamine:L-serine phosphatidyltransferase (MNXR57369_i), EC 2.7.8.29
   ethanolamine + 3-sn-phosphatidyl-L-serine <=> sn-glycero-3-phosphoethanolamine zwitterion + L-serine  (intracellular)
   Genes: Shewmr4_0589

7. Phosphatidylethanolamine 2-acylhydrolase (MNXR56216_i), EC 3.1.1.4
   H2O + sn-glycero-3-phosphoethanolamine zwitterion <=> H(+) + fatty acid anion + 1-acyl-sn-glycero-3-phosphoethanolamine  (intracellular)
   Genes: Shewmr4_3074

8. Phosphatidylcholine 1-acylhydrolase (MNXR56256_i), EC 3.1.1.32
   H(+) + 2-acylglycerophosphocholine + fatty acid anion <=> H(+) + a 1,2-diacyl-sn-glycero-3-phosphocholine + H2O  (intracellular)
   Genes: Shewmr4_3074 or MetaCyc_GI2N_3199_MONOMER

9. Phosphatidylcholine 2-acylhydrolase (MNXR59236_i), EC 3.1.1.4
   H(+) + fatty acid anion + 1-acylglycerophosphocholine <=> H(+) + a 1,2-diacyl-sn-glycero-3-phosphocholine + H2O  (intracellular)
   Genes: Shewmr4_3074

10. Phosphatidylserine 1-acylhydrolase (MNXR59587_i), EC 3.1.1.32
   H2O + 3-sn-phosphatidyl-L-serine <=> 2-acyl-sn-glycero-3-phosphoserine + fatty acid anion  (intracellular)
   Genes: Shewmr4_3074

11. Phosphatidylethanolamine 1-acylhydrolase (MNXR56235_i), EC 3.1.1.32
   H2O + sn-glycero-3-phosphoethanolamine zwitterion <=> H(+) + fatty acid anion + 2-acyl-sn-glycero-3-phosphoethanolamine  (intracellular)
   Genes: Shewmr4_3074 or MetaCyc_GI2N_3199_MONOMER

12. 1-Acyl-sn-glycero-3-phosphoethanolamine aldehydohydrolase (MNXR56242_i), EC 3.1.1.5
   H2O + 1-acyl-sn-glycero-3-phosphoethanolamine <=> H(+) + sn-glycero-3-phosphoethanolamine zwitterion + fatty acid anion  (intracellular)
   Genes: Shewmr4_3914

13. L-2-Lysophosphatidylethanolamine aldehydohydrolase (MNXR5602_i), EC 3.1.1.5
   H2O + 2-acyl-sn-glycero-3-phosphoethanolamine <=> sn-glycero-3-phosphoethanolamine zwitterion + fatty acid anion  (intracellular)
   Genes: Shewmr4_3914

14. R02744 (MNXR56382_i), EC 3.1.1.5
   H2O + 2-acylglycerophosphocholine <=> H(+) + L-alpha-glycerophosphocholine + fatty acid anion  (intracellular)
   Genes: Shewmr4_3914

15. 1-Acyl-sn-glycero-3-phosphocholine acylhydrolase (MNXR54747_i), EC 3.1.1.4, 3.1.1.5
   H2O + 1-acylglycerophosphocholine <=> L-alpha-glycerophosphocholine + fatty acid anion  (intracellular)
   Genes: Shewmr4_3914

16. sn-Glycero-3-phosphocholine glycerophosphohydrolase (MNXR2802_i), EC 3.1.4.2, 3.1.4.46
   H2O + L-alpha-glycerophosphocholine <=> H(+) + sn-glycerol 3-phosphate(2-) + choline  (intracellular)
   Genes: Shewmr4_0586 or Shewmr4_3310

17. sn-Glycerol-3-phosphate:NAD+ 2-oxidoreductase (MNXR2438_i), EC 1.1.1.261, 1.1.1.8, 1.1.1.94
   H(+) + NADH(2-) + glycerone phosphate <=> sn-glycerol 3-phosphate(2-) + NAD(+)  (intracellular)
   Genes: Shewmr4_0048

18. sn-Glycerol-3-phosphate:NADP+ 2-oxidoreductase (MNXR2439_i), EC 1.1.1.261, 1.1.1.94
   H(+) + NADPH + glycerone phosphate <=> NADP(+) + sn-glycerol 3-phosphate(2-)  (intracellular)
   Genes: Shewmr4_0048 or MetaCyc_GI2N_52_MONOMER

19. sn-Glycerol-3-phosphate:(acceptor) 2-oxidoreductase (MNXR55514_i), EC 1.1.5.3, 1.1.99.5
   H(+) + sn-glycerol 3-phosphate(2-) + FAD <=> H(+) + FADH2 + glycerone phosphate  (intracellular)
   Genes: Shewmr4_0816

20. Phosphatidylglycerophosphate phosphohydrolase (MNXR56093_i), EC 3.1.3.27
   H2O + 3-(3-sn-phosphatidyl)-sn-glycerol 1-phosphate <=> sn-glycerol 3-phosphate(2-) + phosphate  (intracellular)
   Genes: Shewmr4_0369 or Shewmr4_1102 or MetaCyc_GI2N_388_MONOMER or MetaCyc_GI2N_1143_MONOMER

21. CDP-diacylglycerol:sn-glycerol-3-phosphate 3-phosphatidyltransferase (MNXR1099_i), EC 2.7.8.5
   H(+) + CMP + 3-(3-sn-phosphatidyl)-sn-glycerol 1-phosphate <=> a CDP-diacylglycerol + sn-glycerol 3-phosphate(2-)  (intracellular)
   Genes: Shewmr4_1549 or MetaCyc_GI2N_1629_MONOMER

22. Phsophatidyl-L-serine carboxy-lyase (MNXR56304_i), EC 4.1.1.65
   H(+) + 3-sn-phosphatidyl-L-serine <=> CO(2) + sn-glycero-3-phosphoethanolamine zwitterion  (intracellular)
   Genes: Shewmr4_0589 or MetaCyc_GI2N_612_MONOMER

23. ATP:1,2-diacylglycerol 3-phosphotransferase (MNXR1417_i), EC 2.7.1.107
   H(+) + a 1,2-diacylglycerol-3-phosphate + ADP <=> ATP + 1,2-diacyl-sn-glycerol  (intracellular)
   Genes: Shewmr4_2192 or MetaCyc_GI2N_2294_MONOMER

24. 1,2-diacyl-sn-glycerol 3-phosphate phosphohydrolase (MNXR4097_i), EC 3.1.3.4, 3.1.3.81
   1,2-diacyl-sn-glycerol + phosphate <=> a 1,2-diacylglycerol-3-phosphate + H2O  (intracellular)
   Genes: Shewmr4_2192

25. CTP:1,2-diacyl-sn-glycerol 3-phosphotransferase (MNXR61271_i), EC 2.7.1.174
   H(+) + a 1,2-diacylglycerol-3-phosphate + CDP <=> 1,2-diacyl-sn-glycerol + CTP(3-)  (intracellular)
   Genes: Shewmr4_2192

Genes: Shewmr4_1935, Shewmr4_2989, MetaCyc_GI2N_2021_MONOMER, MetaCyc_GI2N_3110_MONOMER, Shewmr4_0569, MetaCyc_GI2N_592_MONOMER, Shewmr4_2399, Shewmr4_2903, Shewmr4_3788, MetaCyc_GI2N_2510_MONOMER, MetaCyc_GI2N_3926_MONOMER, Shewmr4_2192, MetaCyc_GI2N_2294_MONOMER, Shewmr4_3074, MetaCyc_GI2N_3199_MONOMER, Shewmr4_0586, Shewmr4_3310, Shewmr4_0048, MetaCyc_GI2N_52_MONOMER, Shewmr4_0816, Shewmr4_0369, Shewmr4_1102, MetaCyc_GI2N_388_MONOMER, MetaCyc_GI2N_1143_MONOMER, Shewmr4_3914, Shewmr4_2636, MetaCyc_GI2N_2751_MONOMER, Shewmr4_0589, MetaCyc_GI2N_612_MONOMER, Shewmr4_1549, MetaCyc_GI2N_1629_MONOMER